Path2Models BMID000000141531: Histidine metabolism
Organism: Methylotenera sp. (strain 301)
18 reactions and 29 genes.
The model assigns no subsystems; reactions are grouped by the KEGG pathway of their KEGG reaction, so a group may be only a fragment of its pathway. Arrows are two-way because the pipeline did not curate directions.

1. N-Formyl-L-glutamate amidohydrolase, EC 3.5.1.68
   formate + L-glutamate <-> N-formyl-L-glutamate(2-) + H2O  (intracellular)
   Genes: M301_1422 or MetaCyc_GHRP_1459_MONOMER

2. N-Formimino-L-glutamate iminohydrolase, EC 3.5.3.13
   H2O + N-formimidoyl-L-glutamate(1-) <-> N-formyl-L-glutamate(2-) + NH4(+)  (intracellular)
   Genes: MetaCyc_GHRP_986_MONOMER

3. L-histidine ammonia-lyase (urocanate-forming), EC 4.3.1.3
   NH4(+) + trans-urocanate <-> L-histidine zwitterion  (intracellular)
   Genes: M301_2088 or MetaCyc_GHRP_2132_MONOMER

4. L-histidinal:NAD+ oxidoreductase, EC 1.1.1.23
   H2O + L-histidinal + NAD(+) <-> 2 H(+) + NADH(2-) + L-histidine zwitterion  (intracellular)
   Genes: M301_0302 or MetaCyc_GHRP_316_MONOMER

5. Imidazole acetaldehyde:NAD+ oxidoreductase, EC 1.2.1.3
   2 H(+) + NADH(2-) + imidazole-4-acetate <-> imidazole-4-acetaldehyde + H2O + NAD(+)  (intracellular)
   Genes: M301_0904 or MetaCyc_GHRP_935_MONOMER

6. L-Histidinol:NAD+ oxidoreductase, EC 1.1.1.23
   H(+) + NADH(2-) + L-histidinal <-> L-histidinol(1+) + NAD(+)  (intracellular)
   Genes: M301_0302 or MetaCyc_GHRP_316_MONOMER

7. L-Histidinol-phosphate phosphohydrolase, EC 3.1.3.15
   L-histidinol(1+) + phosphate <-> L-histidinol phosphate(1-) + H2O  (intracellular)
   Genes: MetaCyc_GHRP_2192_MONOMER

8. 5-Amino-2-oxopentanoate:2-oxoglutarate aminotransferase, EC 2.6.1.9
   3-(imidazol-4-yl)-2-oxopropyl phosphate(2-) + L-glutamate <-> L-histidinol phosphate(1-) + 2-oxoglutarate  (intracellular)
   Genes: M301_0303 or M301_1189 or MetaCyc_GHRP_317_MONOMER or MetaCyc_GHRP_1222_MONOMER

9. R00270
   H(+) + H2O + 4-oxoglutaramate <-> H(+) + NH4(+) + 2-oxoglutarate  (intracellular)

10. 1-(5-phospho-D-ribosyl)-ATP:diphosphate phospho-alpha-D-ribosyl-transferase, EC 2.4.2.17
   ATP + 5-phosphoribosyl diphosphate <-> diphosphate(3-) + 1-(5-phospho-D-ribosyl)-ATP  (intracellular)
   Genes: M301_0301 or M301_0948 or MetaCyc_GHRP_315_MONOMER

11. Phosphoribosyl-ATP pyrophosphohydrolase, EC 3.6.1.31
   H(+) + diphosphate(3-) + 1-(5-phosphoribosyl)-5'-AMP <-> 1-(5-phospho-D-ribosyl)-ATP + H2O  (intracellular)
   Genes: M301_0310 or MetaCyc_GHRP_324_MONOMER

12. D-erythro-1-(Imidazol-4-yl)glycerol 3-phosphate hydro-lyase, EC 4.2.1.19
   3-(imidazol-4-yl)-2-oxopropyl phosphate(2-) + H2O <-> D-erythro-1-(imidazol-4-yl)glycerol 3-phosphate(2-)  (intracellular)
   Genes: M301_0305 or MetaCyc_GHRP_319_MONOMER

13. R04558, EC 2.4.2.-, 4.1.3.-
   H(+) + D-erythro-1-(imidazol-4-yl)glycerol 3-phosphate(2-) + 5-amino-1-(5-phospho-D-ribosyl)imidazole-4-carboxamide(2-) + L-glutamate <-> 5-[(5-phospho-1-deoxy-D-ribulos-1-ylimino)methylamino]-1-(5-phospho-D-ribosyl)imidazole-4-carboxamide + L-glutamine zwitterion  (intracellular)
   Genes: M301_0308 or M301_0306 or MetaCyc_GHRP_322_MONOMER

14. N-(5'-Phospho-D-ribosylformimino)-5-amino-1- (5''-phospho-D-ribosyl)-4-imidazolecarboxamide ketol-isomerase, EC 5.3.1.16
   1-(5-phospho-D-ribosyl)-5-[(5-phospho-D-ribosylamino)methylideneamino]imidazole-4-carboxamide(4-) <-> 5-[(5-phospho-1-deoxy-D-ribulos-1-ylimino)methylamino]-1-(5-phospho-D-ribosyl)imidazole-4-carboxamide  (intracellular)
   Genes: M301_0307 or M301_1545 or MetaCyc_GHRP_321_MONOMER

15. 1-(5-phospho-D-ribosyl)-AMP 1,6-hydrolase, EC 3.5.4.19
   1-(5-phospho-D-ribosyl)-5-[(5-phospho-D-ribosylamino)methylideneamino]imidazole-4-carboxamide(4-) <-> 1-(5-phosphoribosyl)-5'-AMP + H2O  (intracellular)
   Genes: M301_0309 or MetaCyc_GHRP_323_MONOMER

16. 4-imidazolone-5-propanoate amidohydrolase, EC 3.5.2.7
   H(+) + H2O + 4-Imidazolone-5-propanoate <-> H(+) + N-formimidoyl-L-glutamate(1-)  (intracellular)
   Genes: MetaCyc_GHRP_2132_MONOMER

17. 4,5-Dihydro-4-oxo-5-imidazolepropanoate hydro-lyase, EC 4.2.1.49
   H(+) + 4-Imidazolone-5-propanoate <-> H(+) + H2O + trans-urocanate  (intracellular)

18. R04282
   H(+) + H2O + 4-Imidazolone-5-propanoate <-> H(+) + formyl-isoglutamine  (intracellular)

Genes: M301_1422, MetaCyc_GHRP_1459_MONOMER, M301_2088, MetaCyc_GHRP_2132_MONOMER, M301_0904, MetaCyc_GHRP_935_MONOMER, M301_0301, M301_0948, MetaCyc_GHRP_315_MONOMER, M301_0302, MetaCyc_GHRP_316_MONOMER, M301_0303, M301_1189, MetaCyc_GHRP_317_MONOMER, MetaCyc_GHRP_1222_MONOMER, M301_0305, MetaCyc_GHRP_319_MONOMER, M301_0307, M301_1545, MetaCyc_GHRP_321_MONOMER, M301_0309, MetaCyc_GHRP_323_MONOMER, M301_0310, MetaCyc_GHRP_324_MONOMER, M301_0308, M301_0306, MetaCyc_GHRP_322_MONOMER, MetaCyc_GHRP_986_MONOMER, MetaCyc_GHRP_2192_MONOMER